AGORA 1.03 Clostridium botulinum E1 str. 'BoNT E Beluga': Fatty acid synthesis
Organism: Clostridium botulinum E1 str. 'BoNT E Beluga'
115 reactions and 11 genes.

1. 10-methyl-undecanoyl-ACPmalonyl-[acyl-carrier-protein] C-acyltransferase (decarboxylating)
   10-methyl-undecanoyl-ACP + proton + Malonyl-[acyl-carrier protein] → 12-methyl-3-oxo-tridecanoyl-ACP + acyl carrier protein + carbon dioxide  (cytosol)
   Genes: (g.2143.peg.1433) and (g.2143.peg.1483 or g.2143.peg.2520)

2. 12-methyl-3-oxo-tridecanoyl-ACPNADP+ oxidoreductase
   12-methyl-3-oxo-tridecanoyl-ACP + proton + Nicotinamide adenine dinucleotide phosphate - reduced ⇌ 12-methyl-3-hydroxy-tridecanoyl-ACP + Nicotinamide adenine dinucleotide phosphate  (cytosol)
   Genes: g.2143.peg.1574 or g.2143.peg.1872 or g.2143.peg.2821 or g.2143.peg.1607 or g.2143.peg.437

3. acyl-[acyl-carrier-protein] synthetase  (n-C12:0), EC 6.2.1.
   acyl carrier protein + ATP + laurate → AMP + Dodecanoyl-ACP (n-C12:0ACP) + Diphosphate  (cytosol)

4. 3-oxoacyl-[acyl-carrier-protein] synthase (n-C14:0), EC 2.3.1.86
   Dodecanoyl-ACP (n-C12:0ACP) + proton + Malonyl-[acyl-carrier protein] → 3-Oxotetradecanoyl-[acyl-carrier protein] + acyl carrier protein + carbon dioxide  (cytosol)
   Genes: (g.2143.peg.1433) and (g.2143.peg.1483 or g.2143.peg.2520)

5. 3-oxoacyl-[acyl-carrier-protein] reductase (n-C14:0), EC 1.1.1.100, 2.3.1.-, 2.3.1.85
   3-Oxotetradecanoyl-[acyl-carrier protein] + proton + Nicotinamide adenine dinucleotide phosphate - reduced ⇌ (R)-3-Hydroxytetradecanoyl-[acyl-carrier protein] + Nicotinamide adenine dinucleotide phosphate  (cytosol)
   Genes: g.2143.peg.1574 or g.2143.peg.437 or g.2143.peg.1607 or g.2143.peg.2821 or g.2143.peg.1872

6. 3-hydroxyacyl-[acyl-carrier-protein] dehydratase (n-C14:0), EC 2.3.1.-, 2.3.1.85, 2.3.1.86
   (R)-3-Hydroxytetradecanoyl-[acyl-carrier protein] → Water + trans-Tetradec-2-enoyl-[acyl-carrier protein]  (cytosol)

7. enoyl-[acyl-carrier-protein] reductase (NADH) (n-C14:0), EC 2.3.1.-
   proton + Nicotinamide adenine dinucleotide - reduced + trans-Tetradec-2-enoyl-[acyl-carrier protein] → Myristoyl-ACP (n-C14:0ACP) + Nicotinamide adenine dinucleotide  (cytosol)

8. 3-oxoacyl-[acyl-carrier-protein] synthase (n-C16:0), EC 2.3.1.86
   proton + Malonyl-[acyl-carrier protein] + Myristoyl-ACP (n-C14:0ACP) → 3-Oxohexadecanoyl-[acyl-carrier protein] + acyl carrier protein + carbon dioxide  (cytosol)
   Genes: (g.2143.peg.1433) and (g.2143.peg.2520 or g.2143.peg.1483)

9. 3-oxoacyl-[acyl-carrier-protein] reductase (n-C16:0), EC 1.1.1.100, 2.3.1.-, 2.3.1.85
   3-Oxohexadecanoyl-[acyl-carrier protein] + proton + Nicotinamide adenine dinucleotide phosphate - reduced ⇌ R-3-hydroxypalmitoyl-[acyl-carrier protein] + Nicotinamide adenine dinucleotide phosphate  (cytosol)
   Genes: g.2143.peg.1574 or g.2143.peg.2821 or g.2143.peg.1872 or g.2143.peg.1607 or g.2143.peg.437

10. 3-hydroxyacyl-[acyl-carrier-protein] dehydratase (n-C16:0), EC 2.3.1.-, 2.3.1.85, 2.3.1.86
   R-3-hydroxypalmitoyl-[acyl-carrier protein] → Water + trans-Hexadec-2-enoyl-[acyl-carrier protein]  (cytosol)

11. enoyl-[acyl-carrier-protein] reductase (NADH) (n-C16:0), EC 1.3.1.9
   proton + Nicotinamide adenine dinucleotide - reduced + trans-Hexadec-2-enoyl-[acyl-carrier protein] → Nicotinamide adenine dinucleotide + Palmitoyl-ACP (n-C16:0ACP)  (cytosol)

12. 3-oxoacyl-[acyl-carrier-protein] synthase (n-C18:0), EC 2.3.1.41
   proton + Malonyl-[acyl-carrier protein] + Palmitoyl-ACP (n-C16:0ACP) → 3-Oxooctadecanoyl-[acyl-carrier protein] + acyl carrier protein + carbon dioxide  (cytosol)
   Genes: (g.2143.peg.1483 or g.2143.peg.2520) and (g.2143.peg.1433)

13. 3-oxoacyl-[acyl-carrier-protein] reductase (n-C18:0), EC 1.1.1.100
   3-Oxooctadecanoyl-[acyl-carrier protein] + proton + Nicotinamide adenine dinucleotide phosphate - reduced ⇌ (R)-3-Hydroxyoctadecanoyl-[acyl-carrier protein] + Nicotinamide adenine dinucleotide phosphate  (cytosol)
   Genes: g.2143.peg.1872 or g.2143.peg.2821 or g.2143.peg.1607 or g.2143.peg.437 or g.2143.peg.1574

14. 3-hydroxyacyl-[acyl-carrier-protein] dehydratase (n-C18:0), EC 2.3.1.-, 4.2.1.-, 4.2.1.61
   (R)-3-Hydroxyoctadecanoyl-[acyl-carrier protein] → Water + trans-octadec-2-enoyl-[acyl-carrier protein]  (cytosol)

15. enoyl-[acyl-carrier-protein] reductase (NADH) (n-C18:0), EC 1.3.1.9
   proton + Nicotinamide adenine dinucleotide - reduced + trans-octadec-2-enoyl-[acyl-carrier protein] → Nicotinamide adenine dinucleotide + Octadecanoyl-ACP (n-C18:0ACP)  (cytosol)

16. 3-hydroxy-palmetoyl-ACP synthesis
   2 proton + Malonyl-[acyl-carrier protein] + Myristoyl-ACP (n-C14:0ACP) + Nicotinamide adenine dinucleotide phosphate - reduced → R-3-hydroxypalmitoyl-[acyl-carrier protein] + acyl carrier protein + carbon dioxide + Nicotinamide adenine dinucleotide phosphate  (cytosol)

17. 3-oxoacyl-[acyl-carrier-protein] synthase (n-C12:1), EC 2.3.1.41
   cis-dec-3-enoyl-[acyl-carrier protein] (n-C10:1) + proton + Malonyl-[acyl-carrier protein] → 3-oxo-cis-dodec-5-enoyl-[acyl-carrier protein] + acyl carrier protein + carbon dioxide  (cytosol)

18. 12-methyl-tridecanoyl-ACPmalonyl-[acyl-carrier-protein] C-acyltransferase (decarboxylating)
   12-methyl-tridecanoyl-ACP + proton + Malonyl-[acyl-carrier protein] → 14-methyl-3-oxo-pentadecanoyl-ACP + acyl carrier protein + carbon dioxide  (cytosol)
   Genes: (g.2143.peg.2520 or g.2143.peg.1483) and (g.2143.peg.1433)

19. 14-methyl-3-oxo-pentadecanoyl-ACPNADP+ oxidoreductase
   14-methyl-3-oxo-pentadecanoyl-ACP + proton + Nicotinamide adenine dinucleotide phosphate - reduced ⇌ 14-methyl-3-hydroxy-pentadecanoyl-ACP + Nicotinamide adenine dinucleotide phosphate  (cytosol)
   Genes: g.2143.peg.1607 or g.2143.peg.437 or g.2143.peg.2821 or g.2143.peg.1872 or g.2143.peg.1574

20. 3-oxoacyl-[acyl-carrier-protein] synthase (n-C16:1), EC 2.3.1.41
   proton + Malonyl-[acyl-carrier protein] + cis-tetradec-7-enoyl-[acyl-carrier protein] (n-C14:1) → 3-oxo-cis-palm-9-eoyl-[acyl-carrier protein] + acyl carrier protein + carbon dioxide  (cytosol)

21. 2-methylpropionyl-ACPmalonyl-[acyl-carrier-protein] C-acyltransferase (decarboxylating)
   2-methylpropionyl-ACP,isobutyryl-ACP + proton + Malonyl-[acyl-carrier protein] → 4-methyl-3-oxo-pentanoyl-ACP + acyl carrier protein + carbon dioxide  (cytosol)
   Genes: (g.2143.peg.1433) and (g.2143.peg.1483 or g.2143.peg.2520)

22. 4-methyl-3-oxo-pentanoyl-ACPNADP+ oxidoreductase
   4-methyl-3-oxo-pentanoyl-ACP + proton + Nicotinamide adenine dinucleotide phosphate - reduced ⇌ 4-methyl-3-hydroxy-pentanoyl-ACP + Nicotinamide adenine dinucleotide phosphate  (cytosol)
   Genes: g.2143.peg.437 or g.2143.peg.1607 or g.2143.peg.1872 or g.2143.peg.2821 or g.2143.peg.1574

23. 3-methylbutanoyl-ACPmalonyl-[acyl-carrier-protein] C-acyltransferase (decarboxylating)
   3-methylbutanoyl-ACP,isovaleryl-ACP + proton + Malonyl-[acyl-carrier protein] → 5-methyl-3-oxo-hexanoyl-ACP + acyl carrier protein + carbon dioxide  (cytosol)
   Genes: (g.2143.peg.2520 or g.2143.peg.1483) and (g.2143.peg.1433)

24. 5-methyl-3-oxo-hexanoyl-ACPNADP+ oxidoreductase
   5-methyl-3-oxo-hexanoyl-ACP + proton + Nicotinamide adenine dinucleotide phosphate - reduced ⇌ 5-methyl-3-hydroxy-hexanoyl-ACP + Nicotinamide adenine dinucleotide phosphate  (cytosol)
   Genes: g.2143.peg.1574 or g.2143.peg.2821 or g.2143.peg.1872 or g.2143.peg.437 or g.2143.peg.1607

25. 5-methyl-3-hydroxy-hexanoyl-ACP hydro-lyase
   5-methyl-3-hydroxy-hexanoyl-ACP → 5-methyl-trans-hex-2-enoyl-ACP + Water  (cytosol)
   Genes: unknown gene

26. 5mthex2eACP[c][e]:nad[c]P+ oxidoreductase (A-specific)
   5-methyl-trans-hex-2-enoyl-ACP + proton + Nicotinamide adenine dinucleotide phosphate - reduced → 5-methyl-hexanoyl-ACP + Nicotinamide adenine dinucleotide phosphate  (cytosol)
   Genes: unknown gene

27. 5-methyl-hexanoyl-ACPmalonyl-[acyl-carrier-protein] C-acyltransferase (decarboxylating)
   5-methyl-hexanoyl-ACP + proton + Malonyl-[acyl-carrier protein] → 7-methyl-3-oxo-octanoyl-ACP + acyl carrier protein + carbon dioxide  (cytosol)
   Genes: (g.2143.peg.1433) and (g.2143.peg.1483 or g.2143.peg.2520)

28. 7-methyl-3-oxo-octanoyl-ACPNADP+ oxidoreductase
   7-methyl-3-oxo-octanoyl-ACP + proton + Nicotinamide adenine dinucleotide phosphate - reduced ⇌ 7-methyl-3-hydroxy-octanoyl-ACP + Nicotinamide adenine dinucleotide phosphate  (cytosol)
   Genes: g.2143.peg.1607 or g.2143.peg.437 or g.2143.peg.1872 or g.2143.peg.2821 or g.2143.peg.1574

29. 7-methyl-3-hydroxy-octanoyl-ACP hydro-lyase
   7-methyl-3-hydroxy-octanoyl-ACP → 7-methyl-trans-oct-2-enoyl-ACP + Water  (cytosol)
   Genes: unknown gene

30. 7mtoct2eACP[c][e]:nad[c]P+ oxidoreductase (A-specific)
   7-methyl-trans-oct-2-enoyl-ACP + proton + Nicotinamide adenine dinucleotide phosphate - reduced → 7-methyl-octanoyl-ACP + Nicotinamide adenine dinucleotide phosphate  (cytosol)
   Genes: unknown gene

31. 7-methyl-octanoyl-ACPmalonyl-[acyl-carrier-protein] C-acyltransferase (decarboxylating)
   7-methyl-octanoyl-ACP + proton + Malonyl-[acyl-carrier protein] → 9-methyl-3-oxo-decanoyl-ACP + acyl carrier protein + carbon dioxide  (cytosol)
   Genes: (g.2143.peg.1433) and (g.2143.peg.1483 or g.2143.peg.2520)

32. 9-methyl-3-oxo-decanoyl-ACPNADP+ oxidoreductase
   9-methyl-3-oxo-decanoyl-ACP + proton + Nicotinamide adenine dinucleotide phosphate - reduced ⇌ 9-methyl-3-hydroxy-decanoyl-ACP + Nicotinamide adenine dinucleotide phosphate  (cytosol)
   Genes: g.2143.peg.1574 or g.2143.peg.2821 or g.2143.peg.1872 or g.2143.peg.437 or g.2143.peg.1607

33. 9-methyl-3-hydroxy-decanoyl-ACP hydro-lyase
   9-methyl-3-hydroxy-decanoyl-ACP → 9-methyl-trans-dec-2-enoyl-ACP + Water  (cytosol)
   Genes: unknown gene

34. 9-methyl-trans-dec-2-enoyl-ACPNAD+ oxidoreductase (A-specific)
   9-methyl-trans-dec-2-enoyl-ACP + proton + Nicotinamide adenine dinucleotide - reduced → 9-methyl-decanoyl-ACP + Nicotinamide adenine dinucleotide  (cytosol)
   Genes: unknown gene

35. 9-methyl-decanoyl-ACPmalonyl-[acyl-carrier-protein] C-acyltransferase (decarboxylating)
   9-methyl-decanoyl-ACP + proton + Malonyl-[acyl-carrier protein] → 11-methyl-3-oxo-dodecanoyl-ACP + acyl carrier protein + carbon dioxide  (cytosol)
   Genes: (g.2143.peg.1433) and (g.2143.peg.2520 or g.2143.peg.1483)

36. 11-methyl-3-oxo-dodecanoyl-ACPNADP+ oxidoreductase
   11-methyl-3-oxo-dodecanoyl-ACP + proton + Nicotinamide adenine dinucleotide phosphate - reduced ⇌ 11-methyl-3-hydroxy-dodecanoyl-ACP + Nicotinamide adenine dinucleotide phosphate  (cytosol)
   Genes: g.2143.peg.1574 or g.2143.peg.1607 or g.2143.peg.437 or g.2143.peg.1872 or g.2143.peg.2821

37. 11-methyl-3-hydroxy-dodecanoyl-ACP hydro-lyase
   11-methyl-3-hydroxy-dodecanoyl-ACP → 11-methyl-trans-dodec-2-enoyl-ACP + Water  (cytosol)
   Genes: unknown gene

38. 11-methyl-trans-dodec-2-enoyl-ACPNAD+ oxidoreductase (A-specific)
   11-methyl-trans-dodec-2-enoyl-ACP + proton + Nicotinamide adenine dinucleotide - reduced → 11-methyl-dodecanoyl-ACP + Nicotinamide adenine dinucleotide  (cytosol)
   Genes: unknown gene

39. 11-methyl-dodecanoyl-ACPmalonyl-[acyl-carrier-protein] C-acyltransferase (decarboxylating)
   11-methyl-dodecanoyl-ACP + proton + Malonyl-[acyl-carrier protein] → 13-methyl-3-oxo-tetra-decanoyl-ACP + acyl carrier protein + carbon dioxide  (cytosol)
   Genes: (g.2143.peg.2520 or g.2143.peg.1483) and (g.2143.peg.1433)

40. 13-methyl-3-oxo-tetra-decanoyl-ACPNADP+ oxidoreductase
   13-methyl-3-oxo-tetra-decanoyl-ACP + proton + Nicotinamide adenine dinucleotide phosphate - reduced ⇌ 13-methyl-3-hydroxy-tetra-decanoyl-ACP + Nicotinamide adenine dinucleotide phosphate  (cytosol)
   Genes: g.2143.peg.1574 or g.2143.peg.1607 or g.2143.peg.437 or g.2143.peg.2821 or g.2143.peg.1872

41. 13-methyl-3-hydroxy-tetra-decanoyl-ACP hydro-lyase
   13-methyl-3-hydroxy-tetra-decanoyl-ACP → 13-methyl-trans-tetra-dec-2-enoyl-ACP + Water  (cytosol)
   Genes: unknown gene

42. 13-methyl-trans-tetra-dec-2-enoyl-ACPNAD+ oxidoreductase (A-specific)
   13-methyl-trans-tetra-dec-2-enoyl-ACP + proton + Nicotinamide adenine dinucleotide - reduced → 13-methyl-tetra-decanoyl-ACP + Nicotinamide adenine dinucleotide  (cytosol)
   Genes: unknown gene

43. 13-methyl-tetra-decanoyl-ACPmalonyl-[acyl-carrier-protein] C-acyltransferase (decarboxylating)
   13-methyl-tetra-decanoyl-ACP + proton + Malonyl-[acyl-carrier protein] → 15-methyl-3-oxo-hexa-decanoyl-ACP + acyl carrier protein + carbon dioxide  (cytosol)
   Genes: (g.2143.peg.1433) and (g.2143.peg.1483 or g.2143.peg.2520)

44. 15-methyl-3-oxo-hexa-decanoyl-ACPNADP+ oxidoreductase
   15-methyl-3-oxo-hexa-decanoyl-ACP + proton + Nicotinamide adenine dinucleotide phosphate - reduced ⇌ 15-methyl-3-hydroxy-hexa-decanoyl-ACP + Nicotinamide adenine dinucleotide phosphate  (cytosol)
   Genes: g.2143.peg.1607 or g.2143.peg.437 or g.2143.peg.1872 or g.2143.peg.2821 or g.2143.peg.1574

45. 15-methyl-3-hydroxy-hexa-decanoyl-ACP hydro-lyase
   15-methyl-3-hydroxy-hexa-decanoyl-ACP → 15-methyl-trans-hexa-dec-2-enoyl-ACP + Water  (cytosol)
   Genes: unknown gene

46. 15-methyl-trans-hexa-dec-2-enoyl-ACPNAD+ oxidoreductase (A-specific)
   15-methyl-trans-hexa-dec-2-enoyl-ACP + proton + Nicotinamide adenine dinucleotide - reduced → 15-methyl-hexa-decanoyl-ACP + Nicotinamide adenine dinucleotide  (cytosol)
   Genes: unknown gene

47. 4-methyl-3-oxo-hexanoyl-ACPmalonyl-[acyl-carrier-protein] C-acyltransferase (decarboxylating)
   2-methylbutanoyl-ACP,2-methylbutyryl-ACP + proton + Malonyl-[acyl-carrier protein] → 4-methyl-3-oxo-hexanoyl-ACP + acyl carrier protein + carbon dioxide  (cytosol)
   Genes: (g.2143.peg.1433) and (g.2143.peg.1483 or g.2143.peg.2520)

48. 4-methyl-3-oxo-hexanoyl-ACPNADP+ oxidoreductase
   4-methyl-3-oxo-hexanoyl-ACP + proton + Nicotinamide adenine dinucleotide phosphate - reduced ⇌ 4-methyl-3-hydroxy-hexanoyl-ACP + Nicotinamide adenine dinucleotide phosphate  (cytosol)
   Genes: g.2143.peg.437 or g.2143.peg.1607 or g.2143.peg.1872 or g.2143.peg.2821 or g.2143.peg.1574

49. 4-methyl-3-hydroxy-hexanoyl-ACP hydro-lyase
   4-methyl-3-hydroxy-hexanoyl-ACP → 4-methyl-trans-hex-2-enoyl-ACP + Water  (cytosol)
   Genes: unknown gene

50. 4mthex2eACP[c][e]:nad[c]P+ oxidoreductase (A-specific)
   4-methyl-trans-hex-2-enoyl-ACP + proton + Nicotinamide adenine dinucleotide phosphate - reduced → 4-methyl-hexanoyl-ACP + Nicotinamide adenine dinucleotide phosphate  (cytosol)
   Genes: unknown gene

51. 4-methyl-hexanoyl-ACPmalonyl-[acyl-carrier-protein] C-acyltransferase (decarboxylating)
   4-methyl-hexanoyl-ACP + proton + Malonyl-[acyl-carrier protein] → 6-methyl-3-oxo-octanoyl-ACP + acyl carrier protein + carbon dioxide  (cytosol)
   Genes: (g.2143.peg.2520 or g.2143.peg.1483) and (g.2143.peg.1433)

52. 6-methyl-3-oxo-octanoyl-ACPNADP+ oxidoreductase
   6-methyl-3-oxo-octanoyl-ACP + proton + Nicotinamide adenine dinucleotide phosphate - reduced ⇌ 6-methyl-3-hydroxy-octanoyl-ACP + Nicotinamide adenine dinucleotide phosphate  (cytosol)
   Genes: g.2143.peg.437 or g.2143.peg.1607 or g.2143.peg.1872 or g.2143.peg.2821 or g.2143.peg.1574

53. 6-methyl-3-hydroxy-octanoyl-ACP hydro-lyase
   6-methyl-3-hydroxy-octanoyl-ACP → 6-methyl-trans-oct-2-enoyl-ACP + Water  (cytosol)
   Genes: unknown gene

54. 6-methyl-trans-oct-2-enoyl-ACPNAD+ oxidoreductase (A-specific)
   6-methyl-trans-oct-2-enoyl-ACP + proton + Nicotinamide adenine dinucleotide - reduced → 6-methyl-octanoyl-ACP + Nicotinamide adenine dinucleotide  (cytosol)
   Genes: unknown gene

55. 6-methyl-octanoyl-ACPmalonyl-[acyl-carrier-protein] C-acyltransferase (decarboxylating)
   6-methyl-octanoyl-ACP + proton + Malonyl-[acyl-carrier protein] → 8-methyl-3-oxo-decanoyl-ACP + acyl carrier protein + carbon dioxide  (cytosol)
   Genes: (g.2143.peg.2520 or g.2143.peg.1483) and (g.2143.peg.1433)

56. 8-methyl-3-oxo-decanoyl-ACPNADP+ oxidoreductase
   8-methyl-3-oxo-decanoyl-ACP + proton + Nicotinamide adenine dinucleotide phosphate - reduced ⇌ 8-methyl-3-hydroxy-decanoyl-ACP + Nicotinamide adenine dinucleotide phosphate  (cytosol)
   Genes: g.2143.peg.1574 or g.2143.peg.2821 or g.2143.peg.1872 or g.2143.peg.1607 or g.2143.peg.437

57. 8-methyl-3-hydroxy-decanoyl-ACP hydro-lyase
   8-methyl-3-hydroxy-decanoyl-ACP → 8-methyl-trans-dec-2-enoyl-ACP + Water  (cytosol)
   Genes: unknown gene

58. 8-methyl-trans-dec-2-enoyl-ACPNAD+ oxidoreductase (A-specific)
   8-methyl-trans-dec-2-enoyl-ACP + proton + Nicotinamide adenine dinucleotide - reduced → 8-methyl-decanoyl-ACP + Nicotinamide adenine dinucleotide  (cytosol)
   Genes: unknown gene

59. 8-methyl-decanoyl-ACPmalonyl-[acyl-carrier-protein] C-acyltransferase (decarboxylating)
   8-methyl-decanoyl-ACP + proton + Malonyl-[acyl-carrier protein] → 10-methyl-3-oxo-dodecanoyl-ACP + acyl carrier protein + carbon dioxide  (cytosol)
   Genes: (g.2143.peg.1483 or g.2143.peg.2520) and (g.2143.peg.1433)

60. 10-methyl-3-oxo-dodecanoyl-ACPNADP+ oxidoreductase
   10-methyl-3-oxo-dodecanoyl-ACP + proton + Nicotinamide adenine dinucleotide phosphate - reduced ⇌ 10-methyl-3-hydroxy-dodecanoyl-ACP + Nicotinamide adenine dinucleotide phosphate  (cytosol)
   Genes: g.2143.peg.1574 or g.2143.peg.1872 or g.2143.peg.2821 or g.2143.peg.437 or g.2143.peg.1607

61. 10-methyl-3-hydroxy-dodecanoyl-ACP hydro-lyase
   10-methyl-3-hydroxy-dodecanoyl-ACP → 10-methyl-trans-dodec-2-enoyl-ACP + Water  (cytosol)
   Genes: unknown gene

62. 10mtddec2eACP[c][e]:nad[c]P+ oxidoreductase (A-specific)
   10-methyl-trans-dodec-2-enoyl-ACP + proton + Nicotinamide adenine dinucleotide phosphate - reduced → 10-methyl-dodecanoyl-ACP + Nicotinamide adenine dinucleotide phosphate  (cytosol)
   Genes: unknown gene

63. 10-methyl-dodecanoyl-ACPmalonyl-[acyl-carrier-protein] C-acyltransferase (decarboxylating)
   10-methyl-dodecanoyl-ACP + proton + Malonyl-[acyl-carrier protein] → 12-methyl-3-oxo-tetra-decanoyl-ACP + acyl carrier protein + carbon dioxide  (cytosol)
   Genes: (g.2143.peg.1483 or g.2143.peg.2520) and (g.2143.peg.1433)

64. 12-methyl-3-oxo-tetra-decanoyl-ACPNADP+ oxidoreductase
   12-methyl-3-oxo-tetra-decanoyl-ACP + proton + Nicotinamide adenine dinucleotide phosphate - reduced ⇌ 12-methyl-3-hydroxy-tetra-decanoyl-ACP + Nicotinamide adenine dinucleotide phosphate  (cytosol)
   Genes: g.2143.peg.1574 or g.2143.peg.1607 or g.2143.peg.437 or g.2143.peg.2821 or g.2143.peg.1872

65. 12-methyl-3-hydroxy-tetra-decanoyl-ACP hydro-lyase
   12-methyl-3-hydroxy-tetra-decanoyl-ACP → 12-methyl-trans-tetra-dec-2-enoyl-ACP + Water  (cytosol)
   Genes: unknown gene

66. 12-methyl-trans-tetra-dec-2-enoyl-ACPNAD+ oxidoreductase (A-specific)
   12-methyl-trans-tetra-dec-2-enoyl-ACP + proton + Nicotinamide adenine dinucleotide - reduced → 12-methyl-tetra-decanoyl-ACP + Nicotinamide adenine dinucleotide  (cytosol)
   Genes: unknown gene

67. 12-methyl-tetra-decanoyl-ACPmalonyl-[acyl-carrier-protein] C-acyltransferase (decarboxylating)
   12-methyl-tetra-decanoyl-ACP + proton + Malonyl-[acyl-carrier protein] → 14-methyl-3-oxo-hexa-decanoyl-ACP + acyl carrier protein + carbon dioxide  (cytosol)
   Genes: (g.2143.peg.1433) and (g.2143.peg.2520 or g.2143.peg.1483)

68. 14-methyl-3-oxo-hexa-decanoyl-ACPNADP+ oxidoreductase
   14-methyl-3-oxo-hexa-decanoyl-ACP + proton + Nicotinamide adenine dinucleotide phosphate - reduced ⇌ 14-methyl-3-hydroxy-hexa-decanoyl-ACP + Nicotinamide adenine dinucleotide phosphate  (cytosol)
   Genes: g.2143.peg.1872 or g.2143.peg.2821 or g.2143.peg.437 or g.2143.peg.1607 or g.2143.peg.1574

69. 14-methyl-3-hydroxy-hexa-decanoyl-ACP hydro-lyase
   14-methyl-3-hydroxy-hexa-decanoyl-ACP → 14-methyl-trans-hexa-dec-2-enoyl-ACP + Water  (cytosol)
   Genes: unknown gene

70. 14mtpalm2eACP[c][e]:nad[c]P+ oxidoreductase (A-specific)
   14-methyl-trans-hexa-dec-2-enoyl-ACP + proton + Nicotinamide adenine dinucleotide phosphate - reduced → 14-methyl-hexa-decanoyl-ACP + Nicotinamide adenine dinucleotide phosphate  (cytosol)
   Genes: unknown gene

71. 4-methyl-pentanoyl-ACPmalonyl-[acyl-carrier-protein] C-acyltransferase (decarboxylating)
   4-methyl-pentanoyl-ACP + proton + Malonyl-[acyl-carrier protein] → 6-methyl-3-oxo-heptanoyl-ACP + acyl carrier protein + carbon dioxide  (cytosol)
   Genes: (g.2143.peg.1433) and (g.2143.peg.2520 or g.2143.peg.1483)

72. 6-methyl-3-oxo-heptanoyl-ACPNADP+ oxidoreductase
   6-methyl-3-oxo-heptanoyl-ACP + proton + Nicotinamide adenine dinucleotide phosphate - reduced ⇌ 6-methyl-3-hydroxy-heptanoyl-ACP + Nicotinamide adenine dinucleotide phosphate  (cytosol)
   Genes: g.2143.peg.1574 or g.2143.peg.1872 or g.2143.peg.2821 or g.2143.peg.437 or g.2143.peg.1607

73. 6-methyl-heptanoyl-ACPmalonyl-[acyl-carrier-protein] C-acyltransferase (decarboxylating)
   6-methyl-heptanoyl-ACP + proton + Malonyl-[acyl-carrier protein] → 8-methyl-3-oxo-nonanoyl-ACP + acyl carrier protein + carbon dioxide  (cytosol)
   Genes: (g.2143.peg.1433) and (g.2143.peg.2520 or g.2143.peg.1483)

74. 8-methyl-3-oxo-nonanoyl-ACPNADP+ oxidoreductase
   8-methyl-3-oxo-nonanoyl-ACP + proton + Nicotinamide adenine dinucleotide phosphate - reduced ⇌ 8-methyl-3-hydroxy-nonanoyl-ACP + Nicotinamide adenine dinucleotide phosphate  (cytosol)
   Genes: g.2143.peg.1574 or g.2143.peg.1872 or g.2143.peg.2821 or g.2143.peg.437 or g.2143.peg.1607

75. 8-methyl-nonanoyl-ACPmalonyl-[acyl-carrier-protein] C-acyltransferase (decarboxylating)
   8-methyl-nonanoyl-ACP + proton + Malonyl-[acyl-carrier protein] → 10-methyl-3-oxo-undecanoyl-ACP + acyl carrier protein + carbon dioxide  (cytosol)
   Genes: (g.2143.peg.2520 or g.2143.peg.1483) and (g.2143.peg.1433)

76. 10-methyl-3-oxo-undecanoyl-ACPNADP+ oxidoreductase
   10-methyl-3-oxo-undecanoyl-ACP + proton + Nicotinamide adenine dinucleotide phosphate - reduced ⇌ 10-methyl-3-hydroxy-undecanoyl-ACP + Nicotinamide adenine dinucleotide phosphate  (cytosol)
   Genes: g.2143.peg.1574 or g.2143.peg.1872 or g.2143.peg.2821 or g.2143.peg.437 or g.2143.peg.1607

77. enoyl-[acyl-carrier-protein] reductase (NADH) (n-C12:1), EC 1.3.1.9
   proton + Nicotinamide adenine dinucleotide - reduced + trans-3-cis-5-dodecenoyl-[acyl-carrier protein] → cis-dodec-5-enoyl-[acyl-carrier protein] (n-C12:1) + Nicotinamide adenine dinucleotide  (cytosol)

78. 3-oxoacyl-[acyl-carrier-protein] synthase (n-C14:1), EC 2.3.1.41
   cis-dodec-5-enoyl-[acyl-carrier protein] (n-C12:1) + proton + Malonyl-[acyl-carrier protein] → 3-oxo-cis-myristol-7-eoyl-[acyl-carrier protein] + acyl carrier protein + carbon dioxide  (cytosol)

79. enoyl-[acyl-carrier-protein] reductase (NADH) (n-C16:1), EC 1.3.1.9
   proton + Nicotinamide adenine dinucleotide - reduced + trans-3-cis-9-palmitoleoyl-[acyl-carrier protein] → cis-hexadec-9-enoyl-[acyl-carrier protein] (n-C16:1) + Nicotinamide adenine dinucleotide  (cytosol)

80. 3-oxoacyl-[acyl-carrier-protein] synthase (n-C18:1), EC 2.3.1.179
   proton + cis-hexadec-9-enoyl-[acyl-carrier protein] (n-C16:1) + Malonyl-[acyl-carrier protein] → 3-oxo-cis-vacc-11-enoyl-[acyl-carrier protein] + acyl carrier protein + carbon dioxide  (cytosol)

81. enoyl-[acyl-carrier-protein] reductase (NADH) (n-C18:1), EC 1.3.1.9
   proton + Nicotinamide adenine dinucleotide - reduced + trans-3-cis-11-vacceoyl-[acyl-carrier protein] → Nicotinamide adenine dinucleotide + cis-octadec-11-enoyl-[acyl-carrier protein] (n-C18:1)  (cytosol)

82. 3-hydroxyacyl-CoA ((R)-3-hydroxybutanoyl-CoA)
   (R)-3-hydroxybutanoyl-CoA(4-) ⇌ crotonoyl-CoA(4-) + Water  (cytosol)
   Genes: g.2143.peg.880 or g.2143.peg.2023

83. 3-hydroxyacyl-CoA dehydratase (3-hydroxybutanoyl-CoA), EC 4.2.1.150, 4.2.1.17, 4.2.1.55
   (S)-3-hydroxybutanoyl-CoA(4-) ⇌ crotonoyl-CoA(4-) + Water  (cytosol)

84. fatty-acid--CoA ligase (tetradecanoate)
   ATP + Coenzyme A + tetradecanoate (n-C14:0) ⇌ AMP + Diphosphate + Tetradecanoyl-CoA (n-C14:0CoA)  (cytosol)
   Genes: g.2143.peg.1357

85. fatty-acid--CoA ligase (hexadecanoate), EC 6.2.1.3
   ATP + Coenzyme A + Hexadecanoate (n-C16:0) ⇌ AMP + Palmitoyl-CoA (n-C16:0CoA) + Diphosphate  (cytosol)
   Genes: g.2143.peg.1357

86. Fatty-Acid- Coenzyme A Ligase (Hexadecenoate)
   ATP + Coenzyme A + Hexadecenoate (n-C16:1) ⇌ AMP + Hexadecenoyl-CoA (n-C16:1CoA) + Diphosphate  (cytosol)
   Genes: g.2143.peg.1357

87. fatty-acid--CoA ligase (octadecanoate), EC 6.2.1.3
   ATP + Coenzyme A + octadecanoate (n-C18:0) ⇌ AMP + Diphosphate + Stearoyl-CoA (n-C18:0CoA)  (cytosol)
   Genes: g.2143.peg.1357

88. fatty-acid--CoA ligase (octadecenoate)
   ATP + Coenzyme A + octadecenoate (n-C18:1) ⇌ AMP + Octadecenoyl-CoA (n-C18:1CoA) + Diphosphate  (cytosol)
   Genes: g.2143.peg.1357

89. fatty-acid--CoA ligase (ANTEISO15)
   ATP + Coenzyme A + Fatty acid (Anteiso-C15:0) ⇌ fa4coa,Anteiso-C15:0 CoA Anteisopentadecanoyl-CoA + AMP + Diphosphate  (cytosol)
   Genes: g.2143.peg.1357

90. fatty-acid--CoA ligase (ANTEISO17)
   ATP + Coenzyme A + Fatty acid (Anteiso-C17:0) ⇌ fa12coa,Anteiso-C17:0 CoA Anteisoheptadecanoyl-CoA + AMP + Diphosphate  (cytosol)
   Genes: g.2143.peg.1357

91. fatty-acid--CoA ligase (ISO14)
   ATP + Coenzyme A + Fatty acid (Iso-C14:0) ⇌ AMP + fa1coa,Iso-C14:0 CoA Isotetradecanoyl-CoA + Diphosphate  (cytosol)
   Genes: g.2143.peg.1357

92. fatty-acid--CoA ligase (ISO15)
   ATP + Coenzyme A + Fatty acid (Iso-C15:0) ⇌ AMP + fa3coa,Iso-C15:0 CoA Isopentadecanoyl-CoA + Diphosphate  (cytosol)
   Genes: g.2143.peg.1357

93. fatty-acid--CoA ligase (ISO16)
   ATP + Coenzyme A + Fatty acid (iso-C16:0) ⇌ AMP + fa6coa,Iso-C16:0 CoA Isohexadecanoyl-CoA + Diphosphate  (cytosol)
   Genes: g.2143.peg.1357

94. fatty-acid--CoA ligase (ISO17)
   ATP + Coenzyme A + Fatty acid (Iso-C17:0) ⇌ AMP + fa11coa, Iso-C17:0 CoA Isoheptadecanoyl-CoA + Diphosphate  (cytosol)
   Genes: g.2143.peg.1357

95. 3-hydroxyacyl-CoA dehydrogenase (acetoacetyl-CoA), EC 1.1.1.35
   Acetoacetyl-CoA + proton + Nicotinamide adenine dinucleotide - reduced ⇌ (S)-3-hydroxybutanoyl-CoA(4-) + Nicotinamide adenine dinucleotide  (cytosol)

96. beta-ketoacyl-ACP synthase, EC 2.3.1.-, 2.3.1.179, 2.3.1.180
   Acetyl-ACP + proton + Malonyl-[acyl-carrier protein] → acyl carrier protein + Acetoacetyl-ACP + carbon dioxide  (cytosol)
   Genes: (g.2143.peg.1433) and (g.2143.peg.1483 or g.2143.peg.2520)

97. 3-oxoacyl-[acyl-carrier-protein] reductase (n-C4:0), EC 1.1.1.100
   Acetoacetyl-ACP + proton + Nicotinamide adenine dinucleotide phosphate - reduced ⇌ (3R)-3-Hydroxyacyl-[acyl-carrier protein] + Nicotinamide adenine dinucleotide phosphate  (cytosol)
   Genes: g.2143.peg.1574 or g.2143.peg.2821 or g.2143.peg.1872 or g.2143.peg.1607 or g.2143.peg.437

98. 3-hydroxyacyl-[acyl-carrier-protein] dehydratase (n-C4:0), EC 4.2.1.58
   (3R)-3-Hydroxyacyl-[acyl-carrier protein] → But-2-enoyl-[acyl-carrier protein] + Water  (cytosol)

99. enoyl-[acyl-carrier-protein] reductase (NADH) (n-C4:0), EC 2.3.1.-
   But-2-enoyl-[acyl-carrier protein] + proton + Nicotinamide adenine dinucleotide - reduced → Butyryl-ACP (n-C4:0ACP) + Nicotinamide adenine dinucleotide  (cytosol)

100. 3-oxoacyl-[acyl-carrier-protein] synthase (n-C6:0), EC 2.3.1.86
   Butyryl-ACP (n-C4:0ACP) + proton + Malonyl-[acyl-carrier protein] → 3-Oxohexanoyl-[acyl-carrier protein] + acyl carrier protein + carbon dioxide  (cytosol)
   Genes: (g.2143.peg.1433) and (g.2143.peg.1483 or g.2143.peg.2520)

101. 3-oxoacyl-[acyl-carrier-protein] reductase (n-C6:0), EC 1.1.1.100, 2.3.1.-, 2.3.1.85
   3-Oxohexanoyl-[acyl-carrier protein] + proton + Nicotinamide adenine dinucleotide phosphate - reduced ⇌ (R)-3-Hydroxyhexanoyl-[acyl-carrier protein] + Nicotinamide adenine dinucleotide phosphate  (cytosol)
   Genes: g.2143.peg.1574 or g.2143.peg.1872 or g.2143.peg.2821 or g.2143.peg.1607 or g.2143.peg.437

102. 3-hydroxyacyl-[acyl-carrier-protein] dehydratase (n-C6:0), EC 2.3.1.-, 2.3.1.85, 2.3.1.86
   (R)-3-Hydroxyhexanoyl-[acyl-carrier protein] → Water + trans-Hex-2-enoyl-[acyl-carrier protein]  (cytosol)

103. enoyl-[acyl-carrier-protein] reductase (NADH) (n-C6:0), EC 2.3.1.-
   proton + Nicotinamide adenine dinucleotide - reduced + trans-Hex-2-enoyl-[acyl-carrier protein] → Hexanoyl-ACP (n-C6:0ACP) + Nicotinamide adenine dinucleotide  (cytosol)

104. 3-oxoacyl-[acyl-carrier-protein] synthase (n-C8:0), EC 2.3.1.86
   proton + Hexanoyl-ACP (n-C6:0ACP) + Malonyl-[acyl-carrier protein] → 3-Oxooctanoyl-[acyl-carrier protein] + acyl carrier protein + carbon dioxide  (cytosol)
   Genes: (g.2143.peg.1433) and (g.2143.peg.2520 or g.2143.peg.1483)

105. 3-oxoacyl-[acyl-carrier-protein] reductase (n-C8:0), EC 1.1.1.100, 2.3.1.-, 2.3.1.85
   3-Oxooctanoyl-[acyl-carrier protein] + proton + Nicotinamide adenine dinucleotide phosphate - reduced ⇌ (R)-3-Hydroxyoctanoyl-[acyl-carrier protein] + Nicotinamide adenine dinucleotide phosphate  (cytosol)
   Genes: g.2143.peg.2821 or g.2143.peg.1872 or g.2143.peg.1607 or g.2143.peg.437 or g.2143.peg.1574

106. 3-hydroxyacyl-[acyl-carrier-protein] dehydratase (n-C8:0), EC 2.3.1.-, 2.3.1.85, 2.3.1.86
   (R)-3-Hydroxyoctanoyl-[acyl-carrier protein] → Water + trans-Oct-2-enoyl-[acyl-carrier protein]  (cytosol)

107. enoyl-[acyl-carrier-protein] reductase (NADH) (n-C8:0), EC 2.3.1.-
   proton + Nicotinamide adenine dinucleotide - reduced + trans-Oct-2-enoyl-[acyl-carrier protein] → Nicotinamide adenine dinucleotide + Octanoyl-ACP (n-C8:0ACP)  (cytosol)

108. 3-oxoacyl-[acyl-carrier-protein] synthase (n-C10:0), EC 2.3.1.86
   proton + Malonyl-[acyl-carrier protein] + Octanoyl-ACP (n-C8:0ACP) → 3-Oxodecanoyl-[acyl-carrier protein] + acyl carrier protein + carbon dioxide  (cytosol)
   Genes: (g.2143.peg.1483 or g.2143.peg.2520) and (g.2143.peg.1433)

109. 3-oxoacyl-[acyl-carrier-protein] reductase (n-C10:0), EC 1.1.1.100, 2.3.1.-, 2.3.1.85
   3-Oxodecanoyl-[acyl-carrier protein] + proton + Nicotinamide adenine dinucleotide phosphate - reduced ⇌ (R)-3-Hydroxydecanoyl-[acyl-carrier protein] + Nicotinamide adenine dinucleotide phosphate  (cytosol)
   Genes: g.2143.peg.2821 or g.2143.peg.1872 or g.2143.peg.437 or g.2143.peg.1607 or g.2143.peg.1574

110. 3-hydroxyacyl-[acyl-carrier-protein] dehydratase (n-C10:0), EC 2.3.1.-, 2.3.1.85, 2.3.1.86
   (R)-3-Hydroxydecanoyl-[acyl-carrier protein] → Water + trans-Dec-2-enoyl-[acyl-carrier protein]  (cytosol)

111. enoyl-[acyl-carrier-protein] reductase (NADH) (n-C10:0), EC 2.3.1.-
   proton + Nicotinamide adenine dinucleotide - reduced + trans-Dec-2-enoyl-[acyl-carrier protein] → Decanoyl-ACP (n-C10:0ACP) + Nicotinamide adenine dinucleotide  (cytosol)

112. 3-oxoacyl-[acyl-carrier-protein] synthase (n-C12:0), EC 2.3.1.86
   Decanoyl-ACP (n-C10:0ACP) + proton + Malonyl-[acyl-carrier protein] → 3-Oxododecanoyl-[acyl-carrier protein] + acyl carrier protein + carbon dioxide  (cytosol)
   Genes: (g.2143.peg.2520 or g.2143.peg.1483) and (g.2143.peg.1433)

113. 3-oxoacyl-[acyl-carrier-protein] reductase (n-C12:0), EC 1.1.1.100, 2.3.1.-, 2.3.1.85
   3-Oxododecanoyl-[acyl-carrier protein] + proton + Nicotinamide adenine dinucleotide phosphate - reduced ⇌ (R)-3-Hydroxydodecanoyl-[acyl-carrier protein] + Nicotinamide adenine dinucleotide phosphate  (cytosol)
   Genes: g.2143.peg.1574 or g.2143.peg.1607 or g.2143.peg.437 or g.2143.peg.2821 or g.2143.peg.1872

114. 3-hydroxyacyl-[acyl-carrier-protein] dehydratase (n-C12:0), EC 2.3.1.-, 2.3.1.85, 2.3.1.86
   (R)-3-Hydroxydodecanoyl-[acyl-carrier protein] → Water + trans-Dodec-2-enoyl-[acyl-carrier protein]  (cytosol)

115. enoyl-[acyl-carrier-protein] reductase (NADH) (n-C12:0), EC 2.3.1.-
   proton + Nicotinamide adenine dinucleotide - reduced + trans-Dodec-2-enoyl-[acyl-carrier protein] → Dodecanoyl-ACP (n-C12:0ACP) + Nicotinamide adenine dinucleotide  (cytosol)